Lactobacillus plantarum strain RI-405 (Tjmoutinho/Lactobacillus): Propanoate metabolism
Organism: Lactiplantibacillus plantarum
8 reactions and 13 genes.
The model file names no subsystems; reactions are grouped by the subsystem or pathway that their identifiers have in BiGG, VMH, KEGG or MetaCyc, so a group may be only a fragment of its pathway.

1. (S)-2-Methyl-3-oxopropanoyl-CoA:pyruvate carboxyltransferase, EC 2.1.3.1
   Pyruvate + D-methylmalonyl-CoA <-> Oxaloacetate + Propionyl-CoA  (cytosol)
   Genes: 1590_._363_._peg_._1053

2. Malonyl-CoA:pyruvate carboxytransferase, EC 2.1.3.1
   Pyruvate + Malonyl-CoA <-> Acetyl-CoA + Oxaloacetate  (cytosol)
   Genes: 1590_._363_._peg_._1053

3. propanoyl-CoA:formate C-propanoyltransferase, EC 2.3.1.-, 2.3.1.54
   CoA + 2-Oxobutyrate <-> Formate + Propionyl-CoA  (cytosol)
   Genes: 1590_._363_._peg_._2650

4. propanoyl-CoA:phosphate propanoyltransferase, EC 2.3.1.-, 2.3.1.222, 2.3.1.8
   Phosphate + Propionyl-CoA <-> CoA + Propionyl phosphate  (cytosol)
   Genes: 1590_._363_._peg_._483

5. ATP:propanoate phosphotransferase, EC 2.7.2.1, 2.7.2.15
   ATP + Propionate <-> ADP + Propionyl phosphate  (cytosol)
   Genes: 1590_._363_._peg_._2158 or 1590_._363_._peg_._2564 or 1590_._363_._peg_._2900

6. 3-oxopropanoate:NADP+ oxidoreductase (CoA-malonylating), EC 1.2.1.-, 1.2.1.18, 1.2.1.75
   NADP + CoA + 3-Oxopropanoate <-> NADPH + H+ + Malonyl-CoA  (cytosol)
   Genes: 1590_._363_._peg_._2689

7. Propane-1,3-diol:NAD+ 1-oxidoreductase, EC 1.1.1.1, 1.1.1.202
   NADH + H+ + Propanal <-> NAD + Optal  (cytosol)
   Genes: 1590_._363_._peg_._147

8. 2-Hydroxybutyrate:NAD+ oxidoreductase, EC 1.1.1.27
   NAD + 2-Hydroxybutyrate <-> NADH + H+ + 2-Oxobutyrate  (cytosol)
   Genes: 1590_._363_._peg_._1298 or 1590_._363_._peg_._1752 or 1590_._363_._peg_._2119 or 1590_._363_._peg_._2717 or 1590_._363_._peg_._574

Genes: 1590_._363_._peg_._1053, 1590_._363_._peg_._2650, 1590_._363_._peg_._2689, 1590_._363_._peg_._483, 1590_._363_._peg_._2158, 1590_._363_._peg_._2564, 1590_._363_._peg_._2900, 1590_._363_._peg_._147, 1590_._363_._peg_._1298, 1590_._363_._peg_._1752, 1590_._363_._peg_._2119, 1590_._363_._peg_._2717, 1590_._363_._peg_._574